Automatically generated from KEGG database (eljungqvist/eciGEL): Fatty acid elongation, Fatty acid degradation
Organism: an organism or community that the file does not name
55 reactions and 6 genes.

1. butanoyl-CoA:acetyl-CoA C-butanoyltransferase, EC 2.3.1.9, 2.3.1.16
   CoA + 3-Oxohexanoyl-CoA + 0.124416 prot_AKU26654.1 -> Acetyl-CoA + Butanoyl-CoA  (cytosol)
   Genes: IB49_09535
   Note: Included by getKEGGModelForOrganism (using HMMs)

2. butanoyl-CoA:acetyl-CoA C-butanoyltransferase, EC 2.3.1.9, 2.3.1.16
   CoA + 3-Oxohexanoyl-CoA + 1.00767 prot_AKU25442.1 -> Acetyl-CoA + Butanoyl-CoA  (cytosol)
   Genes: IB49_01860
   Note: Included by getKEGGModelForOrganism (using HMMs)

3. butanoyl-CoA:acetyl-CoA C-butanoyltransferase, EC 2.3.1.9, 2.3.1.16
   CoA + 3-Oxohexanoyl-CoA + 1.10297 prot_AKU26268.1 -> Acetyl-CoA + Butanoyl-CoA  (cytosol)
   Genes: IB49_07135
   Note: Included by getKEGGModelForOrganism (using HMMs)

4. butanoyl-CoA:acetyl-CoA C-butanoyltransferase, EC 2.3.1.9, 2.3.1.16
   CoA + 3-Oxohexanoyl-CoA + 0.809843 prot_AKU26062.1 -> Acetyl-CoA + Butanoyl-CoA  (cytosol)
   Genes: IB49_05740
   Note: Included by getKEGGModelForOrganism (using HMMs)

5. Octanoyl-CoA:acetyl-CoA C-acyltransferase, EC 2.3.1.16
   CoA + 3-Oxodecanoyl-CoA + 0.680821 prot_AKU25442.1 -> Acetyl-CoA + Octanoyl-CoA  (cytosol)
   Genes: IB49_01860
   Note: Included by getKEGGModelForOrganism (using HMMs)

6. Octanoyl-CoA:acetyl-CoA C-acyltransferase, EC 2.3.1.16
   CoA + 3-Oxodecanoyl-CoA + 1.31907 prot_AKU26268.1 -> Acetyl-CoA + Octanoyl-CoA  (cytosol)
   Genes: IB49_07135
   Note: Included by getKEGGModelForOrganism (using HMMs)

7. Octanoyl-CoA:acetyl-CoA C-acyltransferase, EC 2.3.1.16
   CoA + 3-Oxodecanoyl-CoA + 1.05899 prot_AKU26062.1 -> Acetyl-CoA + Octanoyl-CoA  (cytosol)
   Genes: IB49_05740
   Note: Included by getKEGGModelForOrganism (using HMMs)

8. Lauroyl-CoA:acetyl-CoA C-acyltransferase, EC 2.3.1.16
   CoA + 3-Oxotetradecanoyl-CoA + 1.24793 prot_AKU25442.1 -> Acetyl-CoA + Lauroyl-CoA  (cytosol)
   Genes: IB49_01860
   Note: Included by getKEGGModelForOrganism (using HMMs)

9. Lauroyl-CoA:acetyl-CoA C-acyltransferase, EC 2.3.1.16
   CoA + 3-Oxotetradecanoyl-CoA + 2.10756 prot_AKU26268.1 -> Acetyl-CoA + Lauroyl-CoA  (cytosol)
   Genes: IB49_07135
   Note: Included by getKEGGModelForOrganism (using HMMs)

10. Lauroyl-CoA:acetyl-CoA C-acyltransferase, EC 2.3.1.16
   CoA + 3-Oxotetradecanoyl-CoA + 0.7281 prot_AKU26062.1 -> Acetyl-CoA + Lauroyl-CoA  (cytosol)
   Genes: IB49_05740
   Note: Included by getKEGGModelForOrganism (using HMMs)

11. myristoyl-CoA:acetylCoA C-myristoyltransferase, EC 2.3.1.16, 2.3.1.155
   CoA + 3-Oxopalmitoyl-CoA + 2.04349 prot_AKU25442.1 -> Acetyl-CoA + Tetradecanoyl-CoA  (cytosol)
   Genes: IB49_01860
   Note: Included by getKEGGModelForOrganism (using HMMs)

12. myristoyl-CoA:acetylCoA C-myristoyltransferase, EC 2.3.1.16, 2.3.1.155
   CoA + 3-Oxopalmitoyl-CoA + 0.635648 prot_AKU26268.1 -> Acetyl-CoA + Tetradecanoyl-CoA  (cytosol)
   Genes: IB49_07135
   Note: Included by getKEGGModelForOrganism (using HMMs)

13. myristoyl-CoA:acetylCoA C-myristoyltransferase, EC 2.3.1.16, 2.3.1.155
   CoA + 3-Oxopalmitoyl-CoA + 0.317147 prot_AKU26062.1 -> Acetyl-CoA + Tetradecanoyl-CoA  (cytosol)
   Genes: IB49_05740
   Note: Included by getKEGGModelForOrganism (using HMMs)

14. (S)-3-Hydroxydodecanoyl-CoA hydro-lyase, EC 4.2.1.17, 4.2.1.74
   (S)-3-Hydroxydodecanoyl-CoA + 0.0178133 prot_AKU26653.1 -> H2O + 2-trans-Dodecenoyl-CoA  (cytosol)
   Genes: IB49_09530
   Note: Included by getKEGGModelForOrganism (using HMMs)

15. (S)-3-Hydroxydodecanoyl-CoA hydro-lyase (reversible), EC 4.2.1.17, 4.2.1.74
   H2O + 2-trans-Dodecenoyl-CoA + 0.00529466 prot_AKU26653.1 -> (S)-3-Hydroxydodecanoyl-CoA  (cytosol)
   Genes: IB49_09530
   Note: Included by getKEGGModelForOrganism (using HMMs)

16. (S)-3-Hydroxydodecanoyl-CoA hydro-lyase, EC 4.2.1.17, 4.2.1.74
   (S)-3-Hydroxydodecanoyl-CoA + 0.804853 prot_AKU25987.1 -> H2O + 2-trans-Dodecenoyl-CoA  (cytosol)
   Genes: IB49_05315
   Note: Included by getKEGGModelForOrganism (using HMMs)

17. (S)-3-Hydroxydodecanoyl-CoA hydro-lyase (reversible), EC 4.2.1.17, 4.2.1.74
   H2O + 2-trans-Dodecenoyl-CoA + 0.799777 prot_AKU25987.1 -> (S)-3-Hydroxydodecanoyl-CoA  (cytosol)
   Genes: IB49_05315
   Note: Included by getKEGGModelForOrganism (using HMMs)

18. (S)-3-hydroxydodecanoyl-CoA:NAD+ oxidoreductase, EC 1.1.1.35, 1.1.1.211
   NAD+ + (S)-3-Hydroxydodecanoyl-CoA + 0.0488843 prot_AKU26653.1 -> NADH + H+ + 3-Oxododecanoyl-CoA  (cytosol)
   Genes: IB49_09530
   Note: Included by getKEGGModelForOrganism (using HMMs)

19. (S)-3-hydroxydodecanoyl-CoA:NAD+ oxidoreductase (reversible), EC 1.1.1.35, 1.1.1.211
   NADH + H+ + 3-Oxododecanoyl-CoA + 0.0284178 prot_AKU26653.1 -> NAD+ + (S)-3-Hydroxydodecanoyl-CoA  (cytosol)
   Genes: IB49_09530
   Note: Included by getKEGGModelForOrganism (using HMMs)

20. Decanoyl-CoA:acetyl-CoA C-acyltransferase, EC 2.3.1.16
   CoA + 3-Oxododecanoyl-CoA + 1.74067 prot_AKU25442.1 -> Acetyl-CoA + Decanoyl-CoA  (cytosol)
   Genes: IB49_01860
   Note: Included by getKEGGModelForOrganism (using HMMs)

21. Decanoyl-CoA:acetyl-CoA C-acyltransferase, EC 2.3.1.16
   CoA + 3-Oxododecanoyl-CoA + 1.66743 prot_AKU26268.1 -> Acetyl-CoA + Decanoyl-CoA  (cytosol)
   Genes: IB49_07135
   Note: Included by getKEGGModelForOrganism (using HMMs)

22. Decanoyl-CoA:acetyl-CoA C-acyltransferase, EC 2.3.1.16
   CoA + 3-Oxododecanoyl-CoA + 0.426825 prot_AKU26062.1 -> Acetyl-CoA + Decanoyl-CoA  (cytosol)
   Genes: IB49_05740
   Note: Included by getKEGGModelForOrganism (using HMMs)

23. (S)-3-Hydroxyhexadecanoyl-CoA:NAD+ oxidoreductase, EC 1.1.1.35, 1.1.1.211
   NAD+ + (S)-3-Hydroxyhexadecanoyl-CoA + 0.468007 prot_AKU26653.1 -> NADH + H+ + 3-Oxopalmitoyl-CoA  (cytosol)
   Genes: IB49_09530
   Note: Included by getKEGGModelForOrganism (using HMMs)

24. (S)-3-Hydroxyhexadecanoyl-CoA:NAD+ oxidoreductase (reversible), EC 1.1.1.35, 1.1.1.211
   NADH + H+ + 3-Oxopalmitoyl-CoA + 0.126878 prot_AKU26653.1 -> NAD+ + (S)-3-Hydroxyhexadecanoyl-CoA  (cytosol)
   Genes: IB49_09530
   Note: Included by getKEGGModelForOrganism (using HMMs)

25. (S)-3-Hydroxyhexadecanoyl-CoA hydro-lyase, EC 4.2.1.17, 4.2.1.74
   (S)-3-Hydroxyhexadecanoyl-CoA + 0.106638 prot_AKU26653.1 -> H2O + trans-Hexadec-2-enoyl-CoA  (cytosol)
   Genes: IB49_09530
   Note: Included by getKEGGModelForOrganism (using HMMs)

26. (S)-3-Hydroxyhexadecanoyl-CoA hydro-lyase (reversible), EC 4.2.1.17, 4.2.1.74
   H2O + trans-Hexadec-2-enoyl-CoA + 0.0352442 prot_AKU26653.1 -> (S)-3-Hydroxyhexadecanoyl-CoA  (cytosol)
   Genes: IB49_09530
   Note: Included by getKEGGModelForOrganism (using HMMs)

27. (S)-3-Hydroxyhexadecanoyl-CoA hydro-lyase, EC 4.2.1.17, 4.2.1.74
   (S)-3-Hydroxyhexadecanoyl-CoA + 0.476605 prot_AKU25987.1 -> H2O + trans-Hexadec-2-enoyl-CoA  (cytosol)
   Genes: IB49_05315
   Note: Included by getKEGGModelForOrganism (using HMMs)

28. (S)-3-Hydroxyhexadecanoyl-CoA hydro-lyase (reversible), EC 4.2.1.17, 4.2.1.74
   H2O + trans-Hexadec-2-enoyl-CoA + 0.14308 prot_AKU25987.1 -> (S)-3-Hydroxyhexadecanoyl-CoA  (cytosol)
   Genes: IB49_05315
   Note: Included by getKEGGModelForOrganism (using HMMs)

29. (S)-3-Hydroxytetradecanoyl-CoA:NAD+ oxidoreductase, EC 1.1.1.35, 1.1.1.211
   NAD+ + (S)-3-Hydroxytetradecanoyl-CoA + 0.080077 prot_AKU26653.1 -> NADH + H+ + 3-Oxotetradecanoyl-CoA  (cytosol)
   Genes: IB49_09530
   Note: Included by getKEGGModelForOrganism (using HMMs)

30. (S)-3-Hydroxytetradecanoyl-CoA:NAD+ oxidoreductase (reversible), EC 1.1.1.35, 1.1.1.211
   NADH + H+ + 3-Oxotetradecanoyl-CoA + 0.0226555 prot_AKU26653.1 -> NAD+ + (S)-3-Hydroxytetradecanoyl-CoA  (cytosol)
   Genes: IB49_09530
   Note: Included by getKEGGModelForOrganism (using HMMs)

31. (S)-3-Hydroxytetradecanoyl-CoA hydro-lyase, EC 4.2.1.17, 4.2.1.74
   (S)-3-Hydroxytetradecanoyl-CoA + 0.113601 prot_AKU26653.1 -> H2O + trans-Tetradec-2-enoyl-CoA  (cytosol)
   Genes: IB49_09530
   Note: Included by getKEGGModelForOrganism (using HMMs)

32. (S)-3-Hydroxytetradecanoyl-CoA hydro-lyase (reversible), EC 4.2.1.17, 4.2.1.74
   H2O + trans-Tetradec-2-enoyl-CoA + 0.0869039 prot_AKU26653.1 -> (S)-3-Hydroxytetradecanoyl-CoA  (cytosol)
   Genes: IB49_09530
   Note: Included by getKEGGModelForOrganism (using HMMs)

33. (S)-3-Hydroxytetradecanoyl-CoA hydro-lyase, EC 4.2.1.17, 4.2.1.74
   (S)-3-Hydroxytetradecanoyl-CoA + 0.612207 prot_AKU25987.1 -> H2O + trans-Tetradec-2-enoyl-CoA  (cytosol)
   Genes: IB49_05315
   Note: Included by getKEGGModelForOrganism (using HMMs)

34. (S)-3-Hydroxytetradecanoyl-CoA hydro-lyase (reversible), EC 4.2.1.17, 4.2.1.74
   H2O + trans-Tetradec-2-enoyl-CoA + 0.472646 prot_AKU25987.1 -> (S)-3-Hydroxytetradecanoyl-CoA  (cytosol)
   Genes: IB49_05315
   Note: Included by getKEGGModelForOrganism (using HMMs)

35. (S)-hydroxydecanoyl-CoA:NAD+ oxidoreductase, EC 1.1.1.35, 1.1.1.211
   NAD+ + (S)-Hydroxydecanoyl-CoA + 0.100194 prot_AKU26653.1 -> NADH + H+ + 3-Oxodecanoyl-CoA  (cytosol)
   Genes: IB49_09530
   Note: Included by getKEGGModelForOrganism (using HMMs)

36. (S)-hydroxydecanoyl-CoA:NAD+ oxidoreductase (reversible), EC 1.1.1.35, 1.1.1.211
   NADH + H+ + 3-Oxodecanoyl-CoA + 0.00573183 prot_AKU26653.1 -> NAD+ + (S)-Hydroxydecanoyl-CoA  (cytosol)
   Genes: IB49_09530
   Note: Included by getKEGGModelForOrganism (using HMMs)

37. (S)-Hydroxydecanoyl-CoA hydro-lyase, EC 4.2.1.17, 4.2.1.74
   (S)-Hydroxydecanoyl-CoA + 0.0284151 prot_AKU26653.1 -> H2O + trans-Dec-2-enoyl-CoA  (cytosol)
   Genes: IB49_09530
   Note: Included by getKEGGModelForOrganism (using HMMs)

38. (S)-Hydroxydecanoyl-CoA hydro-lyase (reversible), EC 4.2.1.17, 4.2.1.74
   H2O + trans-Dec-2-enoyl-CoA + 0.187118 prot_AKU26653.1 -> (S)-Hydroxydecanoyl-CoA  (cytosol)
   Genes: IB49_09530
   Note: Included by getKEGGModelForOrganism (using HMMs)

39. (S)-Hydroxydecanoyl-CoA hydro-lyase, EC 4.2.1.17, 4.2.1.74
   (S)-Hydroxydecanoyl-CoA + 0.0817869 prot_AKU25987.1 -> H2O + trans-Dec-2-enoyl-CoA  (cytosol)
   Genes: IB49_05315
   Note: Included by getKEGGModelForOrganism (using HMMs)

40. (S)-Hydroxydecanoyl-CoA hydro-lyase (reversible), EC 4.2.1.17, 4.2.1.74
   H2O + trans-Dec-2-enoyl-CoA + 0.556493 prot_AKU25987.1 -> (S)-Hydroxydecanoyl-CoA  (cytosol)
   Genes: IB49_05315
   Note: Included by getKEGGModelForOrganism (using HMMs)

41. (S)-hydroxyoctanoyl-CoA:NAD+ oxidoreductase, EC 1.1.1.35, 1.1.1.211
   NAD+ + (S)-3-Hydroxyoctanoyl-CoA + 0.046518 prot_AKU26653.1 -> NADH + H+ + 3-Oxooctanoyl-CoA  (cytosol)
   Genes: IB49_09530
   Note: Included by getKEGGModelForOrganism (using HMMs)

42. (S)-hydroxyoctanoyl-CoA:NAD+ oxidoreductase (reversible), EC 1.1.1.35, 1.1.1.211
   NADH + H+ + 3-Oxooctanoyl-CoA + 0.0825778 prot_AKU26653.1 -> NAD+ + (S)-3-Hydroxyoctanoyl-CoA  (cytosol)
   Genes: IB49_09530
   Note: Included by getKEGGModelForOrganism (using HMMs)

43. (S)-Hydroxyoctanoyl-CoA hydro-lyase, EC 4.2.1.17, 4.2.1.74
   (S)-3-Hydroxyoctanoyl-CoA + 0.00299005 prot_AKU26653.1 -> H2O + trans-Oct-2-enoyl-CoA  (cytosol)
   Genes: IB49_09530
   Note: Included by getKEGGModelForOrganism (using HMMs)

44. (S)-Hydroxyoctanoyl-CoA hydro-lyase (reversible), EC 4.2.1.17, 4.2.1.74
   H2O + trans-Oct-2-enoyl-CoA + 0.0324394 prot_AKU26653.1 -> (S)-3-Hydroxyoctanoyl-CoA  (cytosol)
   Genes: IB49_09530
   Note: Included by getKEGGModelForOrganism (using HMMs)

45. (S)-Hydroxyoctanoyl-CoA hydro-lyase, EC 4.2.1.17, 4.2.1.74
   (S)-3-Hydroxyoctanoyl-CoA + 0.120391 prot_AKU25987.1 -> H2O + trans-Oct-2-enoyl-CoA  (cytosol)
   Genes: IB49_05315
   Note: Included by getKEGGModelForOrganism (using HMMs)

46. (S)-Hydroxyoctanoyl-CoA hydro-lyase (reversible), EC 4.2.1.17, 4.2.1.74
   H2O + trans-Oct-2-enoyl-CoA + 0.48919 prot_AKU25987.1 -> (S)-3-Hydroxyoctanoyl-CoA  (cytosol)
   Genes: IB49_05315
   Note: Included by getKEGGModelForOrganism (using HMMs)

47. Hexanoyl-CoA:acetyl-CoA C-acyltransferase, EC 2.3.1.16
   CoA + 3-Oxooctanoyl-CoA + 1.96725 prot_AKU25442.1 -> Acetyl-CoA + Hexanoyl-CoA  (cytosol)
   Genes: IB49_01860
   Note: Included by getKEGGModelForOrganism (using HMMs)

48. Hexanoyl-CoA:acetyl-CoA C-acyltransferase, EC 2.3.1.16
   CoA + 3-Oxooctanoyl-CoA + 1.52623 prot_AKU26268.1 -> Acetyl-CoA + Hexanoyl-CoA  (cytosol)
   Genes: IB49_07135
   Note: Included by getKEGGModelForOrganism (using HMMs)

49. Hexanoyl-CoA:acetyl-CoA C-acyltransferase, EC 2.3.1.16
   CoA + 3-Oxooctanoyl-CoA + 0.392014 prot_AKU26062.1 -> Acetyl-CoA + Hexanoyl-CoA  (cytosol)
   Genes: IB49_05740
   Note: Included by getKEGGModelForOrganism (using HMMs)

50. (S)-hydroxyhexanoyl-CoA:NAD+ oxidoreductase, EC 1.1.1.35, 1.1.1.211
   NAD+ + (S)-Hydroxyhexanoyl-CoA + 0.106898 prot_AKU26653.1 -> NADH + H+ + 3-Oxohexanoyl-CoA  (cytosol)
   Genes: IB49_09530
   Note: Included by getKEGGModelForOrganism (using HMMs)

51. (S)-hydroxyhexanoyl-CoA:NAD+ oxidoreductase (reversible), EC 1.1.1.35, 1.1.1.211
   NADH + H+ + 3-Oxohexanoyl-CoA + 0.0639066 prot_AKU26653.1 -> NAD+ + (S)-Hydroxyhexanoyl-CoA  (cytosol)
   Genes: IB49_09530
   Note: Included by getKEGGModelForOrganism (using HMMs)

52. (S)-Hydroxyhexanoyl-CoA hydro-lyase, EC 4.2.1.17, 4.2.1.74
   (S)-Hydroxyhexanoyl-CoA + 0.0106227 prot_AKU26653.1 -> H2O + trans-Hex-2-enoyl-CoA  (cytosol)
   Genes: IB49_09530
   Note: Included by getKEGGModelForOrganism (using HMMs)

53. (S)-Hydroxyhexanoyl-CoA hydro-lyase (reversible), EC 4.2.1.17, 4.2.1.74
   H2O + trans-Hex-2-enoyl-CoA + 0.0589954 prot_AKU26653.1 -> (S)-Hydroxyhexanoyl-CoA  (cytosol)
   Genes: IB49_09530
   Note: Included by getKEGGModelForOrganism (using HMMs)

54. (S)-Hydroxyhexanoyl-CoA hydro-lyase, EC 4.2.1.17, 4.2.1.74
   (S)-Hydroxyhexanoyl-CoA + 0.285376 prot_AKU25987.1 -> H2O + trans-Hex-2-enoyl-CoA  (cytosol)
   Genes: IB49_05315
   Note: Included by getKEGGModelForOrganism (using HMMs)

55. (S)-Hydroxyhexanoyl-CoA hydro-lyase (reversible), EC 4.2.1.17, 4.2.1.74
   H2O + trans-Hex-2-enoyl-CoA + 0.596942 prot_AKU25987.1 -> (S)-Hydroxyhexanoyl-CoA  (cytosol)
   Genes: IB49_05315
   Note: Included by getKEGGModelForOrganism (using HMMs)